One subsystem of Automatically generated model for Zebrafish-Full-dko - Zebrafish-Full-dko (SimonLammmm/ad-pd-retinoid), a genome-scale metabolic model of an organism or community that the file does not name: 5 reactions.
The model file names no subsystems; reactions are grouped by the subsystem or pathway that their identifiers have in BiGG, VMH, KEGG or MetaCyc, so a group may be only a fragment of its pathway.

1. citrate hydro-lyase (cis-aconitate-forming) [mitochondria], EC 4.2.1.3
   Citrate <-> H2O + Cis-Aconitate  (mitochondrial matrix)

2. isocitrate hydro-lyase (cis-aconitate-forming) [mitochondria], EC 4.2.1.3
   H2O + Cis-Aconitate <-> Isocitrate  (mitochondrial matrix)

3. succinyl-CoA:enzyme N6-(dihydrolipoyl)lysine S-succinyltransferase [mitochondria], EC 2.3.1.61
   Succinyl-CoA + Dihydrolipoamide-E <-> CoA + S-Succinyldihydrolipoamide-E  (mitochondrial matrix)

4. 2-oxoglutarate dehydrogenase E1 component, putative / oxoglutarate decarboxylase, putative / alpha-ketoglutaric dehydrogenase, putative [mitochondria], EC 1.2.4.2
   2-Oxoglutarate + Thiamine diphosphate -> CO2 + 3-Carboxy-1-hydroxypropyl-ThPP  (mitochondrial matrix)

5. 2-oxoglutarate dehydrogenase E1 component, putative / oxoglutarate decarboxylase, putative / alpha-ketoglutaric dehydrogenase, putative [mitochondria], EC 1.2.4.2
   3-Carboxy-1-hydroxypropyl-ThPP + Lipoamide-E -> Thiamine diphosphate + S-Succinyldihydrolipoamide-E  (mitochondrial matrix)

Subsystem: Citrate cycle (TCA cycle)